One subsystem of BGN4_eu (carrascomj/mmodes), a genome-scale metabolic model of Bifidobacterium bifidum BGN4: 4 reactions and 5 genes.
The model file names no subsystems; reactions are grouped by the subsystem or pathway that their identifiers have in BiGG, VMH, KEGG or MetaCyc, so a group may be only a fragment of its pathway.

1. fatty-acid--CoA ligase (hexadecanoate), EC 6.2.1.3
   ATP + Coenzyme A + Hexadecanoate (n-C16:0) <=> AMP + Palmitoyl-CoA (n-C16:0CoA) + Diphosphate  (cytosol)
   Genes: 484020.6.peg.288 or 484020.6.peg.842 or 484020.6.peg.1015 or 484020.6.peg.1020 or 484020.6.peg.359

2. fatty-acid--CoA ligase (hexadecenoate), EC 3.1.2.14
   ATP + Coenzyme A + Hexadecenoate (n-C16:1) <=> AMP + Hexadecenoyl-CoA (n-C16:1CoA) + Diphosphate  (cytosol)
   Genes: 484020.6.peg.288 or 484020.6.peg.842 or 484020.6.peg.1015 or 484020.6.peg.1020 or 484020.6.peg.359

3. fatty-acid--CoA ligase (octadecanoate), EC 6.2.1.3
   ATP + Coenzyme A + octadecanoate (n-C18:0) <=> AMP + Diphosphate + Stearoyl-CoA (n-C18:0CoA)  (cytosol)
   Genes: 484020.6.peg.288 or 484020.6.peg.842 or 484020.6.peg.1015 or 484020.6.peg.1020 or 484020.6.peg.359

4. fatty-acid--CoA ligase (octadecenoate), EC 6.2.1.3
   ATP + Coenzyme A + octadecenoate (n-C18:1) <=> AMP + Octadecenoyl-CoA (n-C18:1CoA) + Diphosphate  (cytosol)
   Genes: 484020.6.peg.288 or 484020.6.peg.842 or 484020.6.peg.1015 or 484020.6.peg.1020 or 484020.6.peg.359

Subsystem: Fatty acid activation